Biotin metabolism in Bacteroides ovatus SD CC 2a
Subsystem of AGORA 1.03 Bacteroides ovatus SD CC 2a, a genome-scale metabolic model of Bacteroides ovatus SD CC 2a. It holds 17 reactions and 11 genes.

- L-alanine + H+ + Pimeloyl-CoA <=> 8-Amino-7-oxononanoate + CO2 + CoA in the cytosol. 8-amino-7-oxononanoate synthase (EC 2.3.1.47), encoded by 702444.3.peg.374 or 702444.3.peg.4417.
- 8-Amino-7-oxononanoate + S-Adenosyl-L-methionine <=> S-Adenosyl-4-methylthio-2-oxobutanoate + 7,8-Diaminononanoate in the cytosol. adenosylmethionine-8-amino-7-oxononanoate transaminase (EC 2.6.1.62), encoded by 702444.3.peg.4418.
- ATP + CO2 + 7,8-Diaminononanoate => ADP + Dethiobiotin + 3 H+ + phosphate in the cytosol. dethiobiotin synthase (EC 6.3.3.3), encoded by 702444.3.peg.4414.
- S-Adenosyl-L-methionine + Dethiobiotin + Sulfur => Biotin + 5-Deoxyadenosine + H+ + L-methionine in the cytosol. Biotin synthase (EC 2.8.1.6), encoded by 702444.3.peg.4418.
- L-alanine + H+ + Pimeloyl-ACP <=> 8-Amino-7-oxononanoate + acyl carrier protein + CO2 in the cytosol. 8-amino-7-oxononanoate synthase (pimeloyl-ACP) (EC 2.3.1.47), encoded by 702444.3.peg.374 or 702444.3.peg.4417.
- Biotinyl-5-AMP + Diphosphate => ATP + Biotin + H+ in the cytosol. biotin-[acetyl-CoA-carboxylase] ligase, irreversible, encoded by 702444.3.peg.3969.
- Holocarboxylase (biotin covalent bound to Lys residue of apoC) + ATP + Bicarbonate => ADP + Carboxybiotin-carboxyl-carrier protein + H+ + phosphate in the cytosol. biotin-carboxyl-carrier-protein:carbon-dioxide ligase (ADP-forming), encoded by 702444.3.peg.2434 and 702444.3.peg.2435 and 702444.3.peg.3724 and 702444.3.peg.3725 and 702444.3.peg.3969.
- S-Adenosyl-L-methionine + Malonyl-CoA => S-Adenosyl-L-homocysteine + Malonyl-CoA methyl ester in the cytosol. Malonyl-CoA methyltransferase BioC, no gene assigned.
- H+ + Malonyl-[acyl-carrier protein] + Malonyl-CoA methyl ester => 3-ketoglutaryl-ACP methyl ester + CO2 + CoA in the cytosol. Malonyl-CoA condensation catalyzed by FabH, encoded by 702444.3.peg.4415.
- 3-ketoglutaryl-ACP methyl ester + H+ + NADPH => 3-hydroxyglutaryl-ACP methyl ester + NADP+ in the cytosol. 3-ketoacyl-ACP-reductase (FabG), encoded by 702444.3.peg.4415.
- 3-hydroxyglutaryl-ACP methyl ester => Enoylglutaryl-ACP methyl ester + H2O in the cytosol. 3-hydroxyacyl-ACP-dehydratase (FabZ), encoded by 702444.3.peg.4415.
- Enoylglutaryl-ACP methyl ester + H+ + NADPH => Glutaryl-ACP methyl ester + NADP+ in the cytosol. Enoyl-ACP-reductase (FabI), encoded by 702444.3.peg.4415.
- Glutaryl-ACP methyl ester + H+ + Malonyl-[acyl-carrier protein] => 3-ketopimeloyl-ACP methyl ester + acyl carrier protein + CO2 in the cytosol. Glutaryl-ACP condensation catalyzed by FabB or FabF, encoded by 702444.3.peg.4415.
- 3-ketopimeloyl-ACP methyl ester + H+ + NADPH => 3-hydroxypimeloyl-ACP methyl ester + NADP+ in the cytosol. 3-ketoacyl-ACP-reductase (FabG), encoded by 702444.3.peg.4415.
- 3-hydroxypimeloyl-ACP methyl ester => Enoylpimeloyl-ACP methyl ester + H2O in the cytosol. 3-hydroxyacyl-ACP-dehydratase (FabZ), encoded by 702444.3.peg.4415.
- Enoylpimeloyl-ACP methyl ester + H+ + NADPH => NADP+ + Pimeloyl-ACP methyl ester in the cytosol. Enoyl-ACP-reductase (FabI), encoded by 702444.3.peg.4415.
- H2O + Pimeloyl-ACP methyl ester => H+ + methanol + Pimeloyl-ACP in the cytosol. Cleavage of ester from pimeloyl-ACP methyl ester (BioH), encoded by 702444.3.peg.4416.